One subsystem of SRR9220014.asm1 (Gibbons-Lab/2021_microbiome_course_data), a genome-scale metabolic model of an organism or community that the file does not name: 60 reactions and 121 genes.
The model file names no subsystems; reactions are grouped by the subsystem or pathway that their identifiers have in BiGG, VMH, KEGG or MetaCyc, so a group may be only a fragment of its pathway.

- ADP [cytosol] + 4 H+ [periplasm] + Phosphate [cytosol] ⇌ ATP [cytosol] + H2O [cytosol] + 3 H+ [cytosol]. ATP synthase (four protons for one ATP) (periplasm) (EC 3.6.3.14), encoded by (k141_2036_19 and k141_2036_20 and k141_2036_21 and k141_2036_22 and k141_2036_23 and k141_2036_24 and k141_2036_25 and k141_2036_26) or (k141_2036_18 and k141_2036_19 and k141_2036_20 and k141_2036_21 and k141_2036_22 and k141_2036_23 and k141_2036_24 and k141_2036_25 and k141_2036_26).
- ATP [cytosol] + Calcium [extracellular space] + H2O [cytosol] → ADP [cytosol] + Calcium [cytosol] + H+ [cytosol] + Phosphate [cytosol]. Calcium transport via ABC system (EC 3.6.3.8), encoded by k141_1439_1 or k141_2383_12.
- 2 Ferrocytochrome c C42H53FeN8O6S2 + 0.5 O2 → 2 Ferricytochrome c C42H52FeN8O6S2 + H2O in the cytosol. CYO1b, encoded by k141_2357_63 and k141_2357_64.
- 2 H+ [cytosol] + 0.5 O2 [cytosol] + Ubiquinol-8 [cytosol] → H2O [cytosol] + 2 H+ [extracellular space] + Ubiquinone-8 [cytosol]. Cytochrome oxidase bd (ubiquinol-8: 2 protons), encoded by k141_827_10 or (k141_2109_22 and k141_827_10) or (k141_2357_62 and k141_2357_63 and k141_2357_64 and k141_2357_65 and k141_2357_66 and k141_567_39 and k141_827_10) or (k141_2357_62 and k141_2357_63 and k141_2357_64 and k141_2357_65 and k141_2357_66 and k141_827_10 and k141_827_11).
- 2 H+ [cytosol] + 0.5 O2 [cytosol] + Ubiquinol-8 [cytosol] → H2O [cytosol] + 2 H+ [periplasm] + Ubiquinone-8 [cytosol]. Cytochrome oxidase bd (ubiquinol-8: 2 protons) (periplasm), encoded by (k141_567_38 and k141_567_39) or (k141_827_10 and k141_827_11) or (k141_827_10 and k141_827_11 and k141_827_9).
- 4 H+ [cytosol] + 0.5 O2 [cytosol] + Ubiquinol-8 [cytosol] → H2O [cytosol] + 4 H+ [periplasm] + Ubiquinone-8 [cytosol]. Cytochrome oxidase bo3 (ubiquinol-8: 4 protons) (periplasm), encoded by k141_2357_62 and k141_2357_63 and k141_2357_64 and k141_2357_65.
- 2 Ferrocytochrome c C42H53FeN8O6S2 [cytosol] + 2 H+ [cytosol] + 0.5 O2 [cytosol] → 2 Ferricytochrome c C42H52FeN8O6S2 [cytosol] + H2O [cytosol] + 2 H+ [periplasm]. Cytochrome c oxidase aa3  2 protons1 electron    periplasm, encoded by k141_2357_63 and k141_2357_64.
- Formate [periplasm] + 2 H+ [cytosol] + Ubiquinone-8 [cytosol] → CO2 [periplasm] + H+ [periplasm] + Ubiquinol-8 [cytosol]. Formate dehydrogenase (quinone-8) (periplasm), encoded by (k141_811_25 and k141_811_26) or (k141_811_25 and k141_811_26 and k141_811_27) or (k141_811_25 and k141_811_26 and k141_98_22) or (k141_98_20 and k141_98_21 and k141_98_22).
- Formate [periplasm] + 2 H+ [cytosol] + Ubiquinone-8 [cytosol] → CO2 [cytosol] + H+ [periplasm] + Ubiquinol-8 [cytosol]. Formate dehydrogenase (quinone-8) (periplasm) (EC 1.2.2.1), encoded by (k141_811_25 and k141_811_26 and k141_811_27) or (k141_98_20 and k141_98_21 and k141_98_22).
- Glycerol 3-phosphate + Ubiquinone-8 → Dihydroxyacetone phosphate + Ubiquinol-8 in the cytosol. Glycerol-3-phosphate dehydrogenase (ubiquinone-8), encoded by k141_270_113 or (k141_1622_6 and k141_1622_7) or (k141_1622_6 and k141_1622_7 and k141_1622_8).
- D-Glucose [periplasm] + H2O [periplasm] + Ubiquinone-8 [cytosol] → D-Gluconate [periplasm] + H+ [periplasm] + Ubiquinol-8 [cytosol]. Glucose dehydrogenase (ubiquinone-8 as acceptor) (periplasm), encoded by k141_2383_297 or k141_928_50.
- Hydrogen [cytosol] + 2 H+ [cytosol] + Ubiquinone-8 [cytosol] → 2 H+ [periplasm] + Ubiquinol-8 [cytosol]. Hydrogenase (ubiquinone-8: 2 protons) (periplasm), encoded by (k141_1971_387 and k141_1971_390) or (k141_567_44 and k141_567_45) or (k141_567_43 and k141_567_44 and k141_567_45) or (k141_1971_387 and k141_1971_388 and k141_1971_389 and k141_1971_390) or (k141_1188_222 and k141_1971_62 and k141_1971_63 and k141_1971_65 and k141_1971_66 and k141_1971_67) or (k141_1971_62 and k141_1971_63 and k141_1971_64 and k141_1971_65 and k141_1971_66 and k141_1971_67).
- D-Lactate + Ubiquinone-8 → Pyruvate + Ubiquinol-8 in the cytosol. D-lactate dehydrogenase, encoded by k141_1622_116 or (k141_1971_363 and k141_1971_364 and k141_1971_365).
- H2O + Pyruvate + Ubiquinone-8 → Acetate + CO2 + Ubiquinol-8 in the cytosol. Pyruvate oxidase, encoded by k141_928_12.
- L-Lactate + Ubiquinone-8 → Pyruvate + Ubiquinol-8 in the cytosol. L-Lactate dehydrogenase (ubiquinone) (EC 1.1.2.3), encoded by k141_1450_89 or (k141_641_43 and k141_641_44 and k141_641_45).
- 4 H+ [cytosol] + NADH [cytosol] + Ubiquinone-8 [cytosol] → 3 H+ [periplasm] + NAD+ [cytosol] + Ubiquinol-8 [cytosol]. NADH dehydrogenase (ubiquinone-8 & 3 protons) (periplasm) (EC 1.6.5.3), encoded by (k141_1188_26 and k141_1188_27 and k141_1188_28 and k141_1188_29 and k141_1188_30 and k141_1188_31 and k141_1188_33 and k141_1188_34 and k141_1188_35 and k141_1188_36 and k141_1188_37) or (k141_1188_25 and k141_1188_26 and k141_1188_27 and k141_1188_28 and k141_1188_29 and k141_1188_30 and k141_1188_31 and k141_1188_32 and k141_1188_33 and k141_1188_34 and k141_1188_35 and k141_1188_36 and k141_1188_37).
- H+ + NADH + Ubiquinone-8 → NAD+ + Ubiquinol-8 in the cytosol. NADH dehydrogenase (ubiquinone-8 ), encoded by k141_1188_25 or k141_123_83 or k141_2036_44 or k141_2383_223 or k141_567_20 or (k141_1188_25 and k141_1188_26 and k141_1188_27 and k141_1188_28 and k141_1188_29 and k141_1188_30 and k141_1188_31 and k141_1188_32 and k141_1188_33 and k141_1188_34 and k141_1188_35 and k141_1188_36 and k141_1188_37) or (k141_1188_25 and k141_1188_26 and k141_1188_27 and k141_1188_28 and k141_1188_29 and k141_1188_30 and k141_1188_31 and k141_1188_32 and k141_1188_33 and k141_1188_34 and k141_1188_35 and k141_1188_36 and k141_1188_37 and k141_123_83).
- H+ + NADPH + Ubiquinone-8 → NADP+ + Ubiquinol-8 in the cytosol. NADPH Quinone Reductase (Ubiquinone-8), encoded by k141_1971_413 or k141_850_45.
- NAD+ + NADPH → NADH + NADP+ in the cytosol. NAD transhydrogenase (EC 1.6.1.1, 1.6.1.2, 1.6.1.3), encoded by k141_629_367 or k141_811_96 or (k141_629_367 and k141_629_368).
- 2 H+ [cytosol] + Nitrate [cytosol] + Ubiquinol-8 [cytosol] → H2O [cytosol] + 2 H+ [extracellular space] + Nitrite [cytosol] + Ubiquinone-8 [cytosol]. Nitrate reductase (Ubiquinol-8), encoded by k141_1574_64 or (k141_98_29 and k141_98_30 and k141_98_32).
- 5 H+ + 3 NADH + Nitrite → 2 H2O + 3 NAD+ + Ammonium in the cytosol. Nitrite Reductase (NADH) (EC 1.7.1.15, 1.7.1.4), encoded by k141_270_168 or (k141_270_167 and k141_270_168).
- 2 H+ [cytosol] + Nitrate [cytosol] + Ubiquinol-8 [cytosol] → H2O [cytosol] + 2 H+ [periplasm] + Nitrite [cytosol] + Ubiquinone-8 [cytosol]. Nitrate reductase (Ubiquinol-8) (periplasm), encoded by (k141_1574_64 and k141_1574_65 and k141_1574_66 and k141_1574_67) or (k141_98_29 and k141_98_30 and k141_98_31 and k141_98_32).
- ATP + Phosphate → ADP + Diphosphate in the cytosol. Polyphosphate kinase, encoded by k141_1188_236.
- ATP + Diphosphate → ADP + Inorganic triphosphate in the cytosol. Polyphosphate kinase, encoded by k141_1188_236.
- 2 O2 + Ubiquinol-8 → 2 H+ + 2 Superoxide anion + Ubiquinone-8 in the cytosol. Quinol monooxygenase (Ubiquinol-8), encoded by k141_1971_414.
- FADH2 + Ubiquinone-8 → FAD + Ubiquinol-8 in the cytosol. Succinate dehyrdogenase, encoded by k141_2383_219 or (k141_827_28 and k141_827_29 and k141_827_30 and k141_827_31).
- Ubiquinone-8 + Succinate → Fumarate + Ubiquinol-8 in the cytosol. Succinate dehydrogenase (irreversible), encoded by (k141_827_28 and k141_827_29) or (k141_827_28 and k141_827_29 and k141_827_31) or (k141_827_28 and k141_827_29 and k141_827_30 and k141_827_31).
- Ubiquinol-8 [cytosol] + Tetrathionate [periplasm] → 2 H+ [periplasm] + Ubiquinone-8 [cytosol] + 2 Thiosulfate [periplasm]. Tetrathionate Dehydrogenase ubiquinone 8  periplasm, encoded by k141_850_67.
- 2 H+ [periplasm] + Menaquinol 8 [cytosol] + Thiosulfate [periplasm] → Hydrogen sulfide [periplasm] + 2 H+ [cytosol] + Menaquinone 8 [cytosol] + Sulfite [periplasm]. Thiosulfate Dehydrogenase menaquinone 8  periplasm, encoded by k141_2109_29 and k141_629_299 and k141_629_300.
- Formate [periplasm] + 2 H+ [cytosol] + Menaquinone 8 [cytosol] → CO2 [periplasm] + H+ [periplasm] + Menaquinol 8 [cytosol]. Formate Dehydrogenase (menaquinone-8) (periplasm), encoded by (k141_811_25 and k141_811_26) or (k141_811_25 and k141_811_26 and k141_811_27) or (k141_811_25 and k141_811_26 and k141_98_22) or (k141_98_20 and k141_98_21 and k141_98_22).
- 2 H+ [cytosol] + Menaquinol 8 [cytosol] + 0.5 O2 [cytosol] → H2O [cytosol] + 2 H+ [periplasm] + Menaquinone 8 [cytosol]. Cytochrome oxidase bd (menaquinol-8: 2 protons) (periplasm), encoded by (k141_567_38 and k141_567_39) or (k141_827_10 and k141_827_11) or (k141_2109_21 and k141_2109_22 and k141_827_10 and k141_827_11).
- Formate [periplasm] + 2 H+ [cytosol] + Menaquinone 8 [cytosol] → CO2 [cytosol] + H+ [periplasm] + Menaquinol 8 [cytosol]. Formate Dehydrogenase (menaquinone-8) (periplasm) (EC 1.2.2.1), encoded by (k141_811_25 and k141_811_26 and k141_811_27) or (k141_98_20 and k141_98_21 and k141_98_22).
- Dimethyl sulfoxide [periplasm] + Menaquinol 8 [cytosol] → Dimethyl sulfide [periplasm] + H2O [periplasm] + Menaquinone 8 [cytosol]. Dimethyl sulfoxide reductase (Menaquinol 8) (periplasm), encoded by k141_2109_30 or k141_629_96 or (k141_2109_29 and k141_2109_30) or (k141_629_95 and k141_629_96) or (k141_2109_29 and k141_2109_30 and k141_2109_31) or (k141_2109_30 and k141_629_380 and k141_629_382 and k141_629_383).
- Glycerol 3-phosphate + Menaquinone 8 → Dihydroxyacetone phosphate + Menaquinol 8 in the cytosol. Glycerol-3-phosphate dehydrogenase (menaquinone-8), encoded by k141_270_113 or (k141_1622_6 and k141_1622_7) or (k141_1622_6 and k141_1622_7 and k141_1622_8).
- 2 H+ [cytosol] + Menaquinol 8 [cytosol] + Nitrate [cytosol] → H2O [cytosol] + 2 H+ [extracellular space] + Menaquinone 8 [cytosol] + Nitrite [cytosol]. Nitrate reductase (Menaquinol-8), encoded by k141_1574_64 and k141_98_29 and k141_98_30 and k141_98_32.
- Hydrogen [cytosol] + 2 H+ [cytosol] + Menaquinone 8 [cytosol] → 2 H+ [periplasm] + Menaquinol 8 [cytosol]. Hydrogenase (menaquinone8: 2 protons) (periplasm), encoded by (k141_1971_387 and k141_1971_390) or (k141_567_44 and k141_567_45) or (k141_567_43 and k141_567_44 and k141_567_45) or (k141_1971_387 and k141_1971_388 and k141_1971_389 and k141_1971_390).
- 2 H+ [cytosol] + Menaquinol 8 [cytosol] + Nitrate [cytosol] → H2O [cytosol] + 2 H+ [periplasm] + Menaquinone 8 [cytosol] + Nitrite [cytosol]. Nitrate reductase (Menaquinol-8) (periplasm), encoded by (k141_1574_64 and k141_1574_65) or (k141_1574_64 and k141_1574_65 and k141_1574_67) or (k141_1574_64 and k141_1574_65 and k141_1574_66 and k141_1574_67) or (k141_98_29 and k141_98_30 and k141_98_31 and k141_98_32).
- L-Lactate + Menaquinone 8 → Menaquinol 8 + Pyruvate in the cytosol. L-Lactate dehydrogenase (menaquinone) (EC 1.1.2.3), encoded by k141_1450_89 or (k141_641_43 and k141_641_44 and k141_641_45).
- Menaquinol 8 + 2 O2 → 2 H+ + Menaquinone 8 + 2 Superoxide anion in the cytosol. Quinol monooxygenase (menaquinol 8), encoded by k141_1971_414.
- H+ + Menaquinone 8 + NADH → Menaquinol 8 + NAD+ in the cytosol. NADH dehydrogenase (menaquinone-8 & 0 protons), encoded by k141_123_83 or k141_2036_44 or k141_2383_223 or k141_567_20 or (k141_1188_25 and k141_1188_26 and k141_1188_27 and k141_1188_28 and k141_1188_29 and k141_1188_32 and k141_1188_33 and k141_1188_35 and k141_1188_36 and k141_1971_62 and k141_741_1) or (k141_1188_25 and k141_1188_26 and k141_1188_27 and k141_1188_28 and k141_1188_29 and k141_1188_30 and k141_1188_31 and k141_1188_32 and k141_1188_33 and k141_1188_34 and k141_1188_35 and k141_1188_36 and k141_1188_37) or (k141_1188_25 and k141_1188_26 and k141_1188_27 and k141_1188_28 and k141_1188_29 and k141_1188_30 and k141_1188_31 and k141_1188_32 and k141_1188_33 and k141_1188_34 and k141_1188_35 and k141_1188_36 and k141_1188_37 and k141_123_83).
- Menaquinol 8 [cytosol] + Tetrathionate [periplasm] → 2 H+ [periplasm] + Menaquinone 8 [cytosol] + 2 Thiosulfate [periplasm]. Tetrathionate Dehydrogenase menaquinone 8  periplasm, encoded by k141_850_67.
- 4 H+ [cytosol] + Menaquinone 8 [cytosol] + NADH [cytosol] → 3 H+ [periplasm] + Menaquinol 8 [cytosol] + NAD+ [cytosol]. NADH dehydrogenase (menaquinone-8 & 3 protons) (periplasm) (EC 1.6.5.3), encoded by (k141_1188_26 and k141_1188_27 and k141_1188_28 and k141_1188_29 and k141_1188_30 and k141_1188_31 and k141_1188_33 and k141_1188_34 and k141_1188_35 and k141_1188_36 and k141_1188_37) or (k141_1188_25 and k141_1188_26 and k141_1188_27 and k141_1188_28 and k141_1188_29 and k141_1188_30 and k141_1188_31 and k141_1188_32 and k141_1188_33 and k141_1188_34 and k141_1188_35 and k141_1188_36 and k141_1188_37).
- H+ [periplasm] + Menaquinol 8 [cytosol] + Trimethylamine N-oxide [periplasm] → H2O [periplasm] + Menaquinone 8 [cytosol] + Trimethylamine [periplasm]. Trimethylamine N-oxide reductase (menaquinol 8) (periplasm), encoded by k141_629_96 or (k141_567_27 and k141_567_28) or (k141_629_95 and k141_629_96).
- H+ + Menaquinone 8 + NADPH → Menaquinol 8 + NADP+ in the cytosol. NADPH Quinone Reductase (Menaquinone-8), encoded by k141_1971_413 or k141_567_20 or (k141_1188_202 and k141_1188_32).
- 2-Demethylmenaquinol 8 [cytosol] + 2 H+ [periplasm] + Thiosulfate [periplasm] → 2-Demethylmenaquinone 8 [cytosol] + Hydrogen sulfide [periplasm] + 2 H+ [cytosol] + Sulfite [periplasm]. Thiosulfate Dehydrogenase Demethylmenaquinol 8  periplasm, encoded by k141_2109_29 and k141_629_299 and k141_629_300.
- 2-Demethylmenaquinone 8 + Glycerol 3-phosphate → 2-Demethylmenaquinol 8 + Dihydroxyacetone phosphate in the cytosol. Glycerol-3-phosphate dehydrogenase (demethylmenaquinone-8) (EC 1.1.99.5), encoded by (k141_1622_6 and k141_1622_7) or (k141_1622_6 and k141_1622_7 and k141_1622_8).
- 2-Demethylmenaquinol 8 [cytosol] + Dimethyl sulfoxide [periplasm] → 2-Demethylmenaquinone 8 [cytosol] + Dimethyl sulfide [periplasm] + H2O [periplasm]. Dimethyl sulfoxide reductase (Demethylmenaquinol 8) (periplasm), encoded by k141_2109_30 or k141_629_96 or (k141_2109_29 and k141_2109_30) or (k141_629_95 and k141_629_96) or (k141_2109_29 and k141_2109_30 and k141_2109_31).
- 2-Demethylmenaquinone 8 [cytosol] + Hydrogen [cytosol] + 2 H+ [cytosol] → 2-Demethylmenaquinol 8 [cytosol] + 2 H+ [periplasm]. Hydrogenase (Demethylmenaquinone-8: 2 protons) (periplasm) (EC 1.18.99.1), encoded by (k141_1971_387 and k141_1971_390) or (k141_567_44 and k141_567_45) or (k141_567_43 and k141_567_44 and k141_567_45) or (k141_1971_387 and k141_1971_388 and k141_1971_389 and k141_1971_390).
- 2-Demethylmenaquinol 8 [cytosol] + Tetrathionate [periplasm] → 2-Demethylmenaquinone 8 [cytosol] + 2 H+ [periplasm] + 2 Thiosulfate [periplasm]. Tetrathionate Dehydrogenase Demethylmenaquinol 8 periplasm, encoded by k141_850_67.
- 2-Demethylmenaquinone 8 [cytosol] + 4 H+ [cytosol] + NADH [cytosol] → 2-Demethylmenaquinol 8 [cytosol] + 3 H+ [periplasm] + NAD+ [cytosol]. NADH dehydrogenase (demethylmenaquinone-8 & 3 protons) (periplasm) (EC 1.6.5.3), encoded by (k141_1188_26 and k141_1188_27 and k141_1188_28 and k141_1188_29 and k141_1188_30 and k141_1188_31 and k141_1188_33 and k141_1188_34 and k141_1188_35 and k141_1188_36 and k141_1188_37) or (k141_1188_25 and k141_1188_26 and k141_1188_27 and k141_1188_28 and k141_1188_29 and k141_1188_30 and k141_1188_31 and k141_1188_32 and k141_1188_33 and k141_1188_34 and k141_1188_35 and k141_1188_36 and k141_1188_37).
- 2-Demethylmenaquinol 8 [cytosol] + H+ [periplasm] + Trimethylamine N-oxide [periplasm] → 2-Demethylmenaquinone 8 [cytosol] + H2O [periplasm] + Trimethylamine [periplasm]. Trimethylamine N-oxide reductase (demethylmenaquinol 8) (periplasm), encoded by k141_629_96 or (k141_567_27 and k141_567_28) or (k141_629_95 and k141_629_96).
- 2-Demethylmenaquinone 8 + H+ + NADH → 2-Demethylmenaquinol 8 + NAD+ in the cytosol. NADH dehydrogenase (demethylmenaquinone-8 & 0 protons), encoded by k141_123_83 or k141_2036_44 or k141_2383_223 or k141_567_20 or (k141_1188_25 and k141_1188_26 and k141_1188_27 and k141_1188_28 and k141_1188_29 and k141_1188_32 and k141_1188_33 and k141_1188_35 and k141_1188_36 and k141_1971_62 and k141_741_1) or (k141_1188_25 and k141_1188_26 and k141_1188_27 and k141_1188_28 and k141_1188_29 and k141_1188_30 and k141_1188_31 and k141_1188_32 and k141_1188_33 and k141_1188_34 and k141_1188_35 and k141_1188_36 and k141_1188_37) or (k141_1188_25 and k141_1188_26 and k141_1188_27 and k141_1188_28 and k141_1188_29 and k141_1188_30 and k141_1188_31 and k141_1188_32 and k141_1188_33 and k141_1188_34 and k141_1188_35 and k141_1188_36 and k141_1188_37 and k141_123_83).
- 2-Demethylmenaquinone 8 + H+ + NADPH → 2-Demethylmenaquinol 8 + NADP+ in the cytosol. NADPH Quinone Reductase (2-Demethylmenaquinone-8), encoded by k141_1971_413.
- 2 H+ [periplasm] + Ubiquinol-8 [cytosol] + Thiosulfate [periplasm] → Hydrogen sulfide [periplasm] + 2 H+ [cytosol] + Ubiquinone-8 [cytosol] + Sulfite [periplasm]. Thiosulfate Dehydrogenase ubiquinone 8  periplasm, encoded by k141_2109_29 and k141_629_299 and k141_629_300.
- 2 H+ [extracellular space] + NADH [cytosol] + NADP+ [cytosol] → 2 H+ [cytosol] + NAD+ [cytosol] + NADPH [cytosol]. NAD(P) transhydrogenase (EC 1.6.1.1), encoded by k141_811_96.
- 2 H+ [periplasm] + NADH [cytosol] + NADP+ [cytosol] → 2 H+ [cytosol] + NAD+ [cytosol] + NADPH [cytosol]. NAD(P) transhydrogenase (periplasm) (EC 1.6.1.1), encoded by k141_811_96 or (k141_629_367 and k141_629_368).
- H+ + NADPH + Oxidized thioredoxin → NADP+ + Reduced thioredoxin in the cytosol. Thioredoxin reductase (NADPH) (EC 1.6.4.5, 1.8.1.9), encoded by k141_1270_1 or k141_1823_6 or k141_2109_23 or k141_2189_7 or k141_270_32 or k141_744_17 or k141_827_123 or (k141_1823_6 and k141_2109_23) or (k141_2109_23 and k141_744_17) or (k141_270_32 and k141_744_17).
- Ubiquinol-8 [cytosol] + Trithionate [extracellular space] → 4 H+ [cytosol] + Ubiquinone-8 [cytosol] + Sulfite [extracellular space] + Thiosulfate [extracellular space]. Trithionate Reductase, encoded by k141_850_67.
- L-Carnitine + Crotonobetainyl-CoA ⇌ L-Carnitinyl-CoA + Crotonobetaine in the cytosol. Crotonobetainyl-CoA: carnitine CoA transferase (EC 2.8.3.21), encoded by k141_2383_215.
- L-Carnitinyl-CoA ⇌ Crotonobetainyl-CoA + H2O in the cytosol. Carnityl-CoA dehydratse (EC 4.2.1.149), encoded by k141_2383_213.

Genes: k141_2036_19, k141_2036_20, k141_2036_21, k141_2036_22, k141_2036_23, k141_2036_24, k141_2036_25, k141_2036_26, k141_2036_18, k141_1439_1, k141_2383_12, k141_2383_215, k141_2383_213, k141_2357_63, k141_2357_64, k141_827_10, k141_2109_22, k141_2357_62, k141_2357_65, k141_2357_66, k141_567_39, k141_827_11, k141_567_38, k141_2109_21, k141_827_9, k141_2109_30, k141_629_96, k141_2109_29, k141_629_95, k141_2109_31, k141_629_380, k141_629_382, k141_629_383, k141_811_25, k141_811_26, k141_811_27, k141_98_22, k141_98_20, k141_98_21, k141_270_113, k141_1622_6, k141_1622_7, k141_1622_8, k141_2383_297, k141_928_50, k141_1971_387, k141_1971_390, k141_567_44, k141_567_45, k141_567_43, k141_1971_388, k141_1971_389, k141_1188_222, k141_1971_62, k141_1971_63, k141_1971_65, k141_1971_66, k141_1971_67, k141_1971_64, k141_1622_116, k141_1971_363, k141_1971_364, k141_1971_365, k141_1450_89, k141_641_43, k141_641_44, k141_641_45, k141_123_83, k141_2036_44, k141_2383_223, k141_567_20, k141_1188_25, k141_1188_26, k141_1188_27, k141_1188_28, k141_1188_29, k141_1188_32, k141_1188_33, k141_1188_35, k141_1188_36, k141_741_1, k141_1188_30, k141_1188_31, k141_1188_34, k141_1188_37, k141_1971_413, k141_850_45, k141_1188_202, k141_629_367, k141_811_96, k141_629_368, k141_1574_64, k141_98_29, k141_98_30, k141_98_32, k141_1574_65, k141_1574_66, k141_1574_67, k141_98_31, k141_270_168, k141_270_167, k141_928_12, k141_1188_236, k141_1971_414, k141_2383_219, k141_827_28, k141_827_29, k141_827_30, k141_827_31, k141_850_67, k141_567_27, k141_567_28, k141_1270_1, k141_1823_6, k141_2109_23, k141_2189_7, k141_270_32, k141_744_17, k141_827_123, k141_629_299, k141_629_300

Subsystem: Oxidative Phosphorylation